Faecalibacterium prausnitzii A2-165 (manuelgloeckler/ncmw): Exchange and demand reactions
Organism: Faecalibacterium prausnitzii
61 reactions.

Boundary reactions, boundary, both ways: D-Glucose_C6H12O6; Biomass; Ammonium_H3N; Phosphate_H3O4P; H2O_H2O; H+; Acetate_C2H4O2; CO2_CO2; L-Lactate_C3H5O3; Succinate_C4H6O4; Formate_CH2O2; Glycolaldehyde_C2H4O2; Hydrogen sulfide_H2S; L-Methionine_C5H11NO2S; L-Valine_C5H11NO2; L-Isoleucine_C6H13NO2; L-Leucine_C6H13NO2; L-Threonine_C4H9NO3; Sodium_Na; L-Proline_C5H9NO2; L-Alanine_C3H7NO2; L-Serine_C3H7NO3; L-Tyrosine_C9H11NO3; L-Cysteine_C3H7NO2S; Glycine_C2H5NO2; L-Glutamine_C5H10N2O3; Nicotinate_C6H5NO2; Thiamin_C12H17N4OS; Fe3+_Fe; 5-Dehydro-D-gluconate_C6H10O7; Maltose_C12H22O11; 1,4-alpha-D-glucan_C36H62O31; Maltopentaose_C30H52O26; Maltohexaose_C36H62O31; Maltotetraose_C24H42O21; Maltotriose_C18H32O16; D-Fructose_C6H12O6; psicoselysine_C12H25N2O7; D-Galactose_C6H12O6; Lactose_C12H22O11; Melibiose_C12H22O11; tungstate_O4W1; aerobactin minus Fe3_C22H33N4O13; Aerobactin_C22H36N4O13; coprogen_C35H52N6O13Fe; Fe2+_Fe; Fe(III)hydoxamate, unloaded_C9H18O6N3; Fe(III)hydroxamate_C9H18O6N3Fe; Hg2+_Hg; Mn2+; Zinc_Zn; Calcium_Ca; Cu2+_Cu; Cadmium_Cd; Co2+_Co; Uracil_C4H4N2O2; Butyrate_C4H8O2; L-Tryptophan_C11H12N2O2; Folate_C19H19N7O6; Xanthine_C5H4N4O2; potassium_K.